Pathway: Carbon metabolism - Burkholderia dolosa
KEGG pathway bdl01200
Organism: Burkholderia dolosa (Prokaryotes > Bacteria > Betaproteobacteria > Burkholderia)
Projected from a reference pathway through KEGG orthologs, so not all of it need apply to this organism.
Class: Pathway map

[Pentose phosphate pathway (Pentose phosphate cycle) (module M00004, complete in this genome)]
1) beta-D-Glucose 6-phosphate => D-Glucono-1,5-lactone 6-phosphate. beta-D-Glucose 6-phosphate + NADP+ <=> D-Glucono-1,5-lactone 6-phosphate + NADPH + H+ (R02736, EC 1.1.1.363, 1.1.1.49). Catalysed by glucose-6-phosphate 1-dehydrogenase: zwf (AK34_2214), zwf (AK34_3267). Alternatively: beta-D-Glucose 6-phosphate + NAD+ <=> D-Glucono-1,5-lactone 6-phosphate + NADH + H+ (R10907, EC 1.1.1.363). Catalysed by glucose-6-phosphate 1-dehydrogenase: zwf.
2) D-Glucono-1,5-lactone 6-phosphate => 6-Phospho-D-gluconate. D-Glucono-1,5-lactone 6-phosphate + H2O <=> 6-Phospho-D-gluconate (R02035, EC 3.1.1.31). Catalysed by 6-phosphogluconolactonase: AK34_2215; 6-phosphogluconolactonase: AK34_5429, AK34_783, AK34_931.
3) 6-Phospho-D-gluconate => D-Ribulose 5-phosphate. 6-Phospho-D-gluconate + NADP+ <=> D-Ribulose 5-phosphate + CO2 + NADPH + H+ (R01528, EC 1.1.1.44). Catalysed by 6-phosphogluconate dehydrogenase: gnd (AK34_4512). Alternatively: 6-Phospho-D-gluconate + NAD+ <=> D-Ribulose 5-phosphate + CO2 + NADH + H+ (R10221, EC 1.1.1.343). Catalysed by 6-phosphogluconate dehydrogenase: gnd.
4) D-Ribulose 5-phosphate <=> D-Xylulose 5-phosphate (R01529, EC 5.1.3.1). Catalysed by ribulose-phosphate 3-epimerase: rpe (AK34_2612).
5) From the product of step 3: D-Ribulose 5-phosphate <=> D-Ribose 5-phosphate. D-Ribose 5-phosphate <=> D-Ribulose 5-phosphate (R01056, EC 5.3.1.6). Catalysed by ribose 5-phosphate isomerase A: rpiA (AK34_1618).
6) D-Ribose 5-phosphate + D-Xylulose 5-phosphate <=> Sedoheptulose 7-phosphate + D-Glyceraldehyde 3-phosphate. Sedoheptulose 7-phosphate + D-Glyceraldehyde 3-phosphate <=> D-Ribose 5-phosphate + D-Xylulose 5-phosphate (R01641, EC 2.2.1.1). Catalysed by transketolase: tkt (AK34_2508), AK34_4868, AK34_4869.
7) Sedoheptulose 7-phosphate + D-Glyceraldehyde 3-phosphate <=> D-Erythrose 4-phosphate + D-Fructose 6-phosphate (R08575, EC 2.2.1.2). Catalysed by transaldolase: tal (AK34_770).
8) D-Erythrose 4-phosphate + D-Xylulose 5-phosphate <=> D-Fructose 6-phosphate + D-Glyceraldehyde 3-phosphate. D-Fructose 6-phosphate + D-Glyceraldehyde 3-phosphate <=> D-Erythrose 4-phosphate + D-Xylulose 5-phosphate (R01067, EC 2.2.1.1). Catalysed by transketolase: tkt, AK34_4868, AK34_4869.
9) D-Fructose 6-phosphate <=> alpha-D-Glucose 6-phosphate. alpha-D-Glucose 6-phosphate <=> D-Fructose 6-phosphate (R13199, EC 5.3.1.9). Catalysed by glucose-6-phosphate isomerase: AK34_1207.
10) alpha-D-Glucose 6-phosphate <=> beta-D-Glucose 6-phosphate (R02739, EC 5.3.1.9). Catalysed by glucose-6-phosphate isomerase: AK34_1207.

[Glycolysis (Embden-Meyerhof pathway), glucose => pyruvate (module M00001, complete in this genome)]
1) alpha-D-Glucose => alpha-D-Glucose 6-phosphate. ATP + alpha-D-Glucose <=> ADP + alpha-D-Glucose 6-phosphate (R01786, EC 2.7.1.2). Catalysed by glucokinase: glk (AK34_2216).
2) alpha-D-Glucose 6-phosphate <=> D-Fructose 6-phosphate. Reaction R13199 (AK34_1207), as in step 9 of module M00004.
3) D-Fructose 6-phosphate => D-Fructose 1,6-bisphosphate. ATP + D-Fructose 6-phosphate <=> ADP + D-Fructose 1,6-bisphosphate (R00756, EC 2.7.1.11). Catalysed by 6-phosphofructokinase 2: AK34_5107.
4) D-Fructose 1,6-bisphosphate <=> Glycerone phosphate + D-Glyceraldehyde 3-phosphate (R01068, EC 4.1.2.13). Catalysed by fructose-bisphosphate aldolase, class II: fba (AK34_464).
5) Glycerone phosphate <=> D-Glyceraldehyde 3-phosphate. D-Glyceraldehyde 3-phosphate <=> Glycerone phosphate (R01015, EC 5.3.1.1). Catalysed by triosephosphate isomerase (TIM): tpiA (AK34_858).
6) D-Glyceraldehyde 3-phosphate <=> 3-Phospho-D-glyceroyl phosphate. D-Glyceraldehyde 3-phosphate + Orthophosphate + NAD+ <=> 3-Phospho-D-glyceroyl phosphate + NADH + H+ (R01061, EC 1.2.1.12). Catalysed by glyceraldehyde 3-phosphate dehydrogenase (phosphorylating): gap (AK34_2507).
7) 3-Phospho-D-glyceroyl phosphate <=> 3-Phospho-D-glycerate. ATP + 3-Phospho-D-glycerate <=> ADP + 3-Phospho-D-glyceroyl phosphate (R01512, EC 2.7.2.3). Catalysed by phosphoglycerate kinase: AK34_462.
8) 3-Phospho-D-glycerate <=> 2-Phospho-D-glycerate. 2-Phospho-D-glycerate <=> 3-Phospho-D-glycerate (R01518, EC 5.4.2.11). Catalysed by 2,3-bisphosphoglycerate-dependent phosphoglycerate mutase: gpmA (AK34_246); 2,3-bisphosphoglycerate-dependent phosphoglycerate mutase: AK34_2464.
9) 2-Phospho-D-glycerate <=> Phosphoenolpyruvate. 2-Phospho-D-glycerate <=> Phosphoenolpyruvate + H2O (R00658, EC 4.2.1.11). Catalysed by enolase 1/2/3: eno (AK34_1000).
10) Phosphoenolpyruvate => Pyruvate. ATP + Pyruvate <=> ADP + Phosphoenolpyruvate (R00200, EC 2.7.1.40). Catalysed by pyruvate kinase: pyk (AK34_463).

[Citrate cycle (TCA cycle, Krebs cycle) (module M00009, complete in this genome)]
1) Acetyl-CoA + Oxaloacetate <=> Citrate. Citrate + CoA <=> Acetyl-CoA + H2O + Oxaloacetate (R00351, EC 2.3.3.1, 2.3.3.5). Catalysed by citrate synthase: gltA (AK34_4483), AK34_547; 2-methylcitrate synthase: AK34_3199.
2) Citrate => Isocitrate. Citrate <=> cis-Aconitate + H2O (R01325, EC 4.2.1.3). Catalysed by aconitate hydratase 2 / 2-methylisocitrate dehydratase: acnB (AK34_5258); aconitate hydratase A / 2-methylisocitrate dehydratase: acnA (AK34_4494). Then: Isocitrate <=> cis-Aconitate + H2O (R01900, EC 4.2.1.3). Catalysed by aconitate hydratase 2 / 2-methylisocitrate dehydratase: acnB; aconitate hydratase A / 2-methylisocitrate dehydratase: acnA. Alternatively: Citrate <=> Isocitrate (R01324, EC 4.2.1.3). Catalysed by aconitate hydratase 2 / 2-methylisocitrate dehydratase: acnB; aconitate hydratase A / 2-methylisocitrate dehydratase: acnA.
3) Isocitrate => 2-Oxoglutarate. Isocitrate + NADP+ <=> Oxalosuccinate + NADPH + H+ (R01899, EC 1.1.1.42). Catalysed by isocitrate dehydrogenase: icd (AK34_557), AK34_558. Then: Oxalosuccinate <=> 2-Oxoglutarate + CO2 (R00268, EC 1.1.1.42). Catalysed by isocitrate dehydrogenase: icd, AK34_558. Alternatively: Isocitrate + NADP+ <=> 2-Oxoglutarate + CO2 + NADPH + H+ (R00267, EC 1.1.1.42). Catalysed by isocitrate dehydrogenase: icd, AK34_558.
4) 2-Oxoglutarate + Enzyme N6-(lipoyl)lysine => [Dihydrolipoyllysine-residue succinyltransferase] S-succinyldihydrolipoyllysine. 2-Oxoglutarate + Thiamin diphosphate <=> 3-Carboxy-1-hydroxypropyl-ThPP + CO2 (R00621, EC 1.2.4.2). Catalysed by 2-oxoglutarate dehydrogenase E1 component: sucA (AK34_1662). Then: 3-Carboxy-1-hydroxypropyl-ThPP + Enzyme N6-(lipoyl)lysine <=> [Dihydrolipoyllysine-residue succinyltransferase] S-succinyldihydrolipoyllysine + Thiamin diphosphate (R03316, EC 1.2.4.2). Catalysed by 2-oxoglutarate dehydrogenase E1 component: sucA. Alternatively: 2-Oxoglutarate + Enzyme N6-(lipoyl)lysine <=> [Dihydrolipoyllysine-residue succinyltransferase] S-succinyldihydrolipoyllysine + CO2 (R01700, EC 1.2.4.2). Catalysed by 2-oxoglutarate dehydrogenase E1 component: sucA.
5) [Dihydrolipoyllysine-residue succinyltransferase] S-succinyldihydrolipoyllysine => Succinyl-CoA + Enzyme N6-(dihydrolipoyl)lysine. Succinyl-CoA + Enzyme N6-(dihydrolipoyl)lysine <=> CoA + [Dihydrolipoyllysine-residue succinyltransferase] S-succinyldihydrolipoyllysine (R02570, EC 2.3.1.61). Catalysed by 2-oxoglutarate dehydrogenase E2 component (dihydrolipoamide succinyltransferase): sucB (AK34_1661).
6) Enzyme N6-(dihydrolipoyl)lysine => Enzyme N6-(lipoyl)lysine. Enzyme N6-(dihydrolipoyl)lysine + NAD+ <=> Enzyme N6-(lipoyl)lysine + NADH + H+ (R07618, EC 1.8.1.4). Catalysed by dihydrolipoyl dehydrogenase: lpdA (AK34_1660), lpdA (AK34_972).
7) Succinyl-CoA <=> Succinate. ATP + Succinate + CoA <=> ADP + Orthophosphate + Succinyl-CoA (R00405, EC 6.2.1.5). Catalysed by succinyl-CoA synthetase alpha subunit: sucD (AK34_441); succinyl-CoA synthetase beta subunit: sucC (AK34_440). Alternatively: Succinyl-CoA + Acetate <=> Acetyl-CoA + Succinate (R10343, EC 2.8.3.18). Catalysed by succinyl-CoA:acetate CoA-transferase: AK34_4225.
8) Succinate <=> Fumarate. Quinone + Succinate <=> Hydroquinone + Fumarate (R02164, EC 1.3.5.1). Catalysed by succinate dehydrogenase flavoprotein subunit: sdhA (AK34_4486); succinate dehydrogenase iron-sulfur subunit: AK34_4485, AK34_5075; succinate dehydrogenase cytochrome b subunit: sdhC (AK34_4488); succinate dehydrogenase membrane anchor subunit: sdhD (AK34_4487).
9) Fumarate <=> (S)-Malate. (S)-Malate <=> Fumarate + H2O (R01082, EC 4.2.1.2). Catalysed by fumarate hydratase, class I: AK34_922; fumarate hydratase, class II: fumC (AK34_2085).
10) (S)-Malate <=> Oxaloacetate. (S)-Malate + NAD+ <=> Oxaloacetate + NADH + H+ (R00342, EC 1.1.1.37). Catalysed by malate dehydrogenase: mdh (AK34_4490).

[Methylcitrate cycle (module M00982, complete in this genome)]
1) Oxaloacetate + Propanoyl-CoA <=> 2-Methylcitrate. 2-Methylcitrate + CoA <=> Propanoyl-CoA + Oxaloacetate + H2O (R00931, EC 2.3.3.5). Catalysed by 2-methylcitrate synthase: AK34_3199.
2) 2-Methylcitrate => 2-Methyl-trans-aconitate. 2-Methylcitrate <=> 2-Methyl-trans-aconitate + H2O (R11263, EC 4.2.1.117). Catalysed by 2-methylcitrate dehydratase (2-methyl-trans-aconitate forming): acnD (AK34_3200).
3) 2-Methyl-trans-aconitate <=> (Z)-But-2-ene-1,2,3-tricarboxylate (R11264, EC 5.3.3.-). Catalysed by 2-methylaconitate isomerase: prpF (AK34_3201).
Alternative to steps 2-3: 2-Methylcitrate => (Z)-But-2-ene-1,2,3-tricarboxylate. 2-Methylcitrate <=> (Z)-But-2-ene-1,2,3-tricarboxylate + H2O (R04424, EC 4.2.1.79). Catalysed by 2-methylcitrate dehydratase: prpD (AK34_4493).
4) (Z)-But-2-ene-1,2,3-tricarboxylate <=> (2S,3R)-3-Hydroxybutane-1,2,3-tricarboxylate. (2S,3R)-3-Hydroxybutane-1,2,3-tricarboxylate <=> (Z)-But-2-ene-1,2,3-tricarboxylate + H2O (R04425, EC 4.2.1.99). Catalysed by aconitate hydratase 2 / 2-methylisocitrate dehydratase: acnB; aconitate hydratase A / 2-methylisocitrate dehydratase: acnA.
5) (2S,3R)-3-Hydroxybutane-1,2,3-tricarboxylate <=> Succinate. (2S,3R)-3-Hydroxybutane-1,2,3-tricarboxylate <=> Pyruvate + Succinate (R00409, EC 4.1.3.30). Catalysed by isocitrate/methylisocitrate lyase: aceA (AK34_1059); methylisocitrate lyase: prpB (AK34_3198).
6) Succinate <=> Fumarate. Reaction R02164 (sdhA, AK34_4485, AK34_5075, sdhC, sdhD), as in step 8 of module M00009.
7) Fumarate <=> (S)-Malate. Reaction R01082 (AK34_922, fumC), as in step 9 of module M00009.
8) (S)-Malate <=> Oxaloacetate. Reaction R00342 (mdh), as in step 10 of module M00009.

[Glyoxylate cycle (module M00012, complete in this genome)]
1) Acetyl-CoA + Oxaloacetate <=> Citrate. Reaction R00351 (gltA, AK34_547, AK34_3199), as in step 1 of module M00009.
2) Citrate => cis-Aconitate. Reaction R01325 (acnB, acnA), as in step 2 of module M00009.
3) cis-Aconitate => Isocitrate. Reaction R01900 (acnB, acnA), as in step 2 of module M00009.
4) Isocitrate => Glyoxylate. Isocitrate <=> Succinate + Glyoxylate (R00479, EC 4.1.3.1). Catalysed by isocitrate/methylisocitrate lyase: aceA.
5) Acetyl-CoA + Glyoxylate <=> (S)-Malate. (S)-Malate + CoA <=> Acetyl-CoA + H2O + Glyoxylate (R00472, EC 2.3.3.9). Catalysed by malate synthase: aceB (AK34_1055), glcB (AK34_4985).
6) (S)-Malate <=> Oxaloacetate. Reaction R00342 (mdh), as in step 10 of module M00009.

[Entner-Doudoroff pathway, glucose-6P => glyceraldehyde-3P + pyruvate (module M00008, complete in this genome)]
1) beta-D-Glucose 6-phosphate => D-Glucono-1,5-lactone 6-phosphate. Reaction R02736 (zwf), as in step 1 of module M00004.
2) D-Glucono-1,5-lactone 6-phosphate => 6-Phospho-D-gluconate. Reaction R02035 (AK34_2215, AK34_5429, AK34_783, AK34_931), as in step 2 of module M00004.
3) 6-Phospho-D-gluconate => 2-Dehydro-3-deoxy-6-phospho-D-gluconate. 6-Phospho-D-gluconate <=> 2-Dehydro-3-deoxy-6-phospho-D-gluconate + H2O (R02036, EC 4.2.1.12). Catalysed by phosphogluconate dehydratase: edd (AK34_2489).
4) 2-Dehydro-3-deoxy-6-phospho-D-gluconate <=> D-Glyceraldehyde 3-phosphate + Pyruvate (R05605, EC 4.1.2.14). Catalysed by 2-dehydro-3-deoxyphosphogluconate aldolase / (4S)-4-hydroxy-2-oxoglutarate aldolase: eda (AK34_2488).

[Glycine cleavage system (module M00621, complete in this genome)]
1) Glycine + Lipoylprotein <=> [Protein]-S8-aminomethyldihydrolipoyllysine + CO2 (R03425, EC 1.4.4.2). Catalysed by glycine cleavage system P protein (glycine dehydrogenase): gcvP (AK34_2942).
2) [Protein]-S8-aminomethyldihydrolipoyllysine + Tetrahydrofolate <=> Dihydrolipoylprotein + 5,10-Methylenetetrahydrofolate + Ammonia (R04125, EC 2.1.2.10). Catalysed by glycine cleavage system T protein (aminomethyltransferase): gcvT (AK34_2940).
3) Dihydrolipoylprotein => Lipoylprotein. Dihydrolipoylprotein + NAD+ <=> Lipoylprotein + NADH + H+ (R03815, EC 1.8.1.4). Catalysed by dihydrolipoyl dehydrogenase: lpdA.
4) From the substrate of step 2: Glycine + Tetrahydrofolate => Ammonia + 5,10-Methylenetetrahydrofolate. Glycine + Tetrahydrofolate + NAD+ <=> 5,10-Methylenetetrahydrofolate + Ammonia + CO2 + NADH + H+ (R01221, EC 1.4.1.27). Catalysed by glycine cleavage system P protein (glycine dehydrogenase): gcvP; dihydrolipoyl dehydrogenase: lpdA; glycine cleavage system T protein (aminomethyltransferase): gcvT; glycine cleavage system H protein: gcvH (AK34_2941).

[Serine biosynthesis, glycerate-3P => serine (module M00020, complete in this genome)]
1) 3-Phospho-D-glycerate => 3-Phosphonooxypyruvate. 3-Phospho-D-glycerate + NAD+ <=> 3-Phosphonooxypyruvate + NADH + H+ (R01513, EC 1.1.1.95). Catalysed by D-3-phosphoglycerate dehydrogenase / 2-oxoglutarate reductase: AK34_3115.
2) 3-Phosphonooxypyruvate => O-Phospho-L-serine. O-Phospho-L-serine + 2-Oxoglutarate <=> 3-Phosphonooxypyruvate + L-Glutamate (R04173, EC 2.6.1.52). Catalysed by phosphoserine aminotransferase: serC (AK34_2133).
3) O-Phospho-L-serine => L-Serine. O-Phospho-L-serine + H2O <=> L-Serine + Orthophosphate (R00582, EC 3.1.3.3). Catalysed by phosphoserine phosphatase: serB (AK34_1343).

[Phosphate acetyltransferase-acetate kinase pathway, acetyl-CoA => acetate (module M00579, complete in this genome)]
1) Acetyl-CoA <=> Acetyl phosphate. Acetyl-CoA + Orthophosphate <=> CoA + Acetyl phosphate (R00230, EC 2.3.1.8). Catalysed by phosphate acetyltransferase: AK34_5115.
2) Acetyl phosphate <=> Acetate. ATP + Acetate <=> ADP + Acetyl phosphate (R00315, EC 2.7.2.1). Catalysed by acetate kinase: ackA (AK34_5120).

[Reductive pentose phosphate cycle (Calvin cycle) (module M00165, partly present)]
1) CO2 + D-Ribulose 1,5-bisphosphate => 3-Phospho-D-glycerate. Reaction R00024. No gene is listed for this step.
2) 3-Phospho-D-glycerate <=> 3-Phospho-D-glyceroyl phosphate. Reaction R01512 (AK34_462), as in step 7 of module M00001.
3) 3-Phospho-D-glyceroyl phosphate <=> D-Glyceraldehyde 3-phosphate. Reaction R01061 (gap), as in step 6 of module M00001.
4) D-Glyceraldehyde 3-phosphate <=> Glycerone phosphate. Reaction R01015 (tpiA), as in step 5 of module M00001.
5) D-Glyceraldehyde 3-phosphate + Glycerone phosphate <=> D-Fructose 1,6-bisphosphate. Reaction R01068 (fba), as in step 4 of module M00001.
6) D-Fructose 1,6-bisphosphate => D-Fructose 6-phosphate. D-Fructose 1,6-bisphosphate + H2O <=> D-Fructose 6-phosphate + Orthophosphate (R00762, EC 3.1.3.11). Catalysed by fructose-1,6-bisphosphatase I: AK34_2161.
7) D-Fructose 6-phosphate + D-Glyceraldehyde 3-phosphate <=> D-Erythrose 4-phosphate + D-Xylulose 5-phosphate. Reaction R01067 (tkt, AK34_4868, AK34_4869), as in step 8 of module M00004.
8) D-Erythrose 4-phosphate + Glycerone phosphate => Sedoheptulose 1,7-bisphosphate. Sedoheptulose 1,7-bisphosphate <=> Glycerone phosphate + D-Erythrose 4-phosphate (R01829, EC 4.1.2.13). Catalysed by fructose-bisphosphate aldolase, class II: fba.
9) From the product of step 7: D-Erythrose 4-phosphate + D-Fructose 6-phosphate <=> Sedoheptulose 7-phosphate + D-Glyceraldehyde 3-phosphate. Reaction R08575 (tal), as in step 7 of module M00004.
10) From the product of step 8: Sedoheptulose 1,7-bisphosphate => Sedoheptulose 7-phosphate. Reaction R01845. No gene is listed for this step.
11) Sedoheptulose 7-phosphate + D-Glyceraldehyde 3-phosphate <=> D-Ribose 5-phosphate + D-Xylulose 5-phosphate. Reaction R01641 (tkt, AK34_4868, AK34_4869), as in step 6 of module M00004.
12) D-Ribose 5-phosphate <=> D-Ribulose 5-phosphate. Reaction R01056 (rpiA), as in step 5 of module M00004.
13) From the product of step 11: D-Xylulose 5-phosphate <=> D-Ribulose 5-phosphate. Reaction R01529 (rpe), as in step 4 of module M00004.
14) D-Ribulose 5-phosphate => D-Ribulose 1,5-bisphosphate. Reaction R01523. No gene is listed for this step.

[C4-dicarboxylic acid cycle, NADP - malic enzyme type (module M00172, partly present)]
1) Phosphoenolpyruvate => Oxaloacetate. Orthophosphate + Oxaloacetate <=> H2O + Phosphoenolpyruvate + CO2 (R00345, EC 4.1.1.31). Catalysed by phosphoenolpyruvate carboxylase: AK34_659.
2) Oxaloacetate <=> (S)-Malate. Reaction R00343. No gene is listed for this step.
3) (S)-Malate <=> Pyruvate + CO2. (S)-Malate + NADP+ <=> Pyruvate + CO2 + NADPH + H+ (R00216, EC 1.1.1.40). Catalysed by malate dehydrogenase (oxaloacetate-decarboxylating)(NADP+): AK34_2514, AK34_2837.
4) Pyruvate => Phosphoenolpyruvate. Reaction R00206. No gene is listed for this step.

[Further reactions]
Acetyl-CoA => Malonyl-CoA. ATP + Acetyl-CoA + HCO3- <=> ADP + Orthophosphate + Malonyl-CoA (R00742, EC 6.4.1.2). Catalysed by acetyl-CoA carboxylase, biotin carboxylase subunit: accC (AK34_2540); acetyl-CoA carboxylase carboxyl transferase subunit alpha: accA (AK34_1028); acetyl-CoA carboxylase carboxyl transferase subunit beta: accD (AK34_4467); acetyl-CoA carboxylase biotin carboxyl carrier protein: accB (AK34_2539).
(S)-3-Hydroxybutanoyl-CoA <=> Acetoacetyl-CoA. (S)-3-Hydroxybutanoyl-CoA + NAD+ <=> Acetoacetyl-CoA + NADH + H+ (R01975, EC 1.1.1.35). Catalysed by 3-hydroxyacyl-CoA dehydrogenase: AK34_1218, AK34_227, AK34_369.
Acetoacetyl-CoA <=> Acetyl-CoA. 2 Acetyl-CoA <=> CoA + Acetoacetyl-CoA (R00238, EC 2.3.1.9). Catalysed by acetyl-CoA C-acetyltransferase: AK34_1335, AK34_333, AK34_5292, AK34_5311.
Pyruvate => Phosphoenolpyruvate. ATP + Pyruvate + H2O <=> AMP + Phosphoenolpyruvate + Orthophosphate (R00199, EC 2.7.9.2). Catalysed by pyruvate, water dikinase: ppsA (AK34_1104).
Acetoacetyl-CoA <=> (R)-3-Hydroxybutanoyl-CoA. (R)-3-Hydroxybutanoyl-CoA + NADP+ <=> Acetoacetyl-CoA + NADPH + H+ (R01977, EC 1.1.1.36). Catalysed by acetoacetyl-CoA reductase: phbB-1 (AK34_1336), phbB (AK34_334), phbB (AK34_5117).
Hydrogen peroxide => Oxygen. 2 Hydrogen peroxide <=> Oxygen + 2 H2O (R00009, EC 1.11.1.6). Catalysed by catalase: AK34_3063.
Glycine => L-Serine. 5,10-Methylenetetrahydrofolate + Glycine + H2O <=> Tetrahydrofolate + L-Serine (R00945, EC 2.1.2.1). Catalysed by glycine hydroxymethyltransferase: AK34_2370, glyA2 (AK34_3468).
Acetate => Acetyl-CoA. ATP + Acetate + CoA <=> AMP + Diphosphate + Acetyl-CoA (R00235, EC 6.2.1.1). Catalysed by acetyl-CoA synthetase: AK34_1850, AK34_3563, AK34_5313, acs (AK34_5434), acs (AK34_925).
10-Formyltetrahydrofolate => 5,10-Methenyltetrahydrofolate. 5,10-Methenyltetrahydrofolate + H2O <=> 10-Formyltetrahydrofolate + H+ (R01655, EC 3.5.4.9). Catalysed by methylenetetrahydrofolate dehydrogenase (NADP+) / methenyltetrahydrofolate cyclohydrolase: AK34_967.
5,10-Methenyltetrahydrofolate => 5,10-Methylenetetrahydrofolate. 5,10-Methylenetetrahydrofolate + NADP+ <=> 5,10-Methenyltetrahydrofolate + NADPH (R01220, EC 1.5.1.5). Catalysed by methylenetetrahydrofolate dehydrogenase (NADP+) / methenyltetrahydrofolate cyclohydrolase: AK34_967.
5,10-Methylenetetrahydrofolate => 5-Methyltetrahydrofolate. 5-Methyltetrahydrofolate + NAD+ <=> 5,10-Methylenetetrahydrofolate + NADH + H+ (R07168, EC 1.5.1.54). Catalysed by methylenetetrahydrofolate reductase (NADH): metF (AK34_2879).
3-Oxopropanoate => Acetyl-CoA. 3-Oxopropanoate + CoA + NAD+ <=> Acetyl-CoA + CO2 + NADH + H+ (R00705, EC 1.2.1.18, 1.2.1.27). Catalysed by malonate-semialdehyde dehydrogenase (acetylating) / methylmalonate-semialdehyde dehydrogenase: mmsA (AK34_1740), mmsA (AK34_3564).
3-Oxopropanoate => Acetyl-CoA. 3-Oxopropanoate + CoA + NADP+ <=> Acetyl-CoA + CO2 + NADPH + H+ (R00706, EC 1.2.1.18). Catalysed by malonate-semialdehyde dehydrogenase (acetylating) / methylmalonate-semialdehyde dehydrogenase: mmsA.
2-Dehydro-3-deoxy-D-gluconate => 2-Dehydro-3-deoxy-6-phospho-D-gluconate. ATP + 2-Dehydro-3-deoxy-D-gluconate <=> ADP + 2-Dehydro-3-deoxy-6-phospho-D-gluconate (R01541, EC 2.7.1.45). Catalysed by 2-dehydro-3-deoxygluconokinase: AK34_1340, AK34_1377.
L-Serine => O-Acetyl-L-serine. L-Serine + Acetyl-CoA <=> O-Acetyl-L-serine + CoA (R00586, EC 2.3.1.30). Catalysed by serine O-acetyltransferase: cysE (AK34_1021), AK34_4932.
D-Ribose 5-phosphate <=> 5-Phospho-alpha-D-ribose 1-diphosphate. ATP + D-Ribose 5-phosphate <=> AMP + 5-Phospho-alpha-D-ribose 1-diphosphate (R01049, EC 2.7.6.1). Catalysed by ribose-phosphate pyrophosphokinase: prs (AK34_301).
2-Oxoglutarate <=> L-Glutamate. L-Glutamate + NADP+ + H2O <=> 2-Oxoglutarate + Ammonia + NADPH + H+ (R00248, EC 1.4.1.3). Catalysed by glutamate dehydrogenase (NAD(P)+): AK34_2480.
Pyruvate => Acetyl-CoA. Pyruvate + CoA + NAD+ <=> Acetyl-CoA + CO2 + NADH + H+ (R00209, EC 1.2.1.104). Catalysed by pyruvate dehydrogenase E1 component: aceE (AK34_970); dihydrolipoyl dehydrogenase: lpdA; pyruvate dehydrogenase E2 component (dihydrolipoyllysine-residue acetyltransferase): AK34_1287, aceF (AK34_971).
Crotonoyl-CoA => Butanoyl-CoA. Butanoyl-CoA + NAD+ <=> Crotonoyl-CoA + NADH + H+ (R01171, EC 1.3.1.44). Catalysed by enoyl-[acyl-carrier protein] reductase / trans-2-enoyl-CoA reductase (NAD+): AK34_3233.
(S)-3-Hydroxybutanoyl-CoA <=> Acetoacetyl-CoA. (S)-3-Hydroxybutanoyl-CoA + NADP+ <=> Acetoacetyl-CoA + NADPH + H+ (R01976, EC 1.1.1.157). Catalysed by 3-hydroxybutyryl-CoA dehydrogenase: AK34_3880, AK34_5291.
D-Glyceraldehyde 3-phosphate => 3-Phospho-D-glycerate. D-Glyceraldehyde 3-phosphate + NADP+ + H2O <=> 3-Phospho-D-glycerate + NADPH + H+ (R01058, EC 1.2.1.9). Catalysed by glyceraldehyde-3-phosphate dehydrogenase (NADP+): AK34_4884.
2-Oxoglutarate => Succinyl-CoA. 2-Oxoglutarate + CoA + NAD+ <=> Succinyl-CoA + CO2 + NADH + H+ (R08549, EC 1.2.1.105). Catalysed by 2-oxoglutarate dehydrogenase E1 component: sucA; dihydrolipoyl dehydrogenase: lpdA; 2-oxoglutarate dehydrogenase E2 component (dihydrolipoamide succinyltransferase): sucB.
alpha-D-Glucose 6-phosphate <=> beta-D-Fructose 6-phosphate (R02740, EC 5.3.1.9). Catalysed by glucose-6-phosphate isomerase: AK34_1207.
L-Serine => Ammonia + Pyruvate. L-Serine <=> Pyruvate + Ammonia (R00220, EC 4.3.1.17, 4.3.1.19). Catalysed by L-serine dehydratase: AK34_2944, AK34_3426; threonine dehydratase: psdht (AK34_1175), ilvA (AK34_353), eutB (AK34_5358).
Formate => CO2. Formate + NAD+ <=> H+ + CO2 + NADH (R00519, EC 1.17.1.9). Catalysed by formate dehydrogenase: fdh (AK34_5570); formate dehydrogenase major subunit: AK34_2144, fdnG (AK34_4445), AK34_4446; formate dehydrogenase iron-sulfur subunit: AK34_2143, fdxH (AK34_4444); formate dehydrogenase subunit delta: AK34_2145; formate dehydrogenase subunit gamma: AK34_2142, AK34_4443.
D-Gluconic acid => 6-Phospho-D-gluconate. ATP + D-Gluconic acid <=> ADP + 6-Phospho-D-gluconate (R01737, EC 2.7.1.12). Catalysed by gluconokinase: AK34_2485.
Formaldehyde => Formate. S-Formylglutathione + H2O <=> Formate + Glutathione (R00527, EC 3.1.2.12). Catalysed by S-formylglutathione hydrolase: fghA (AK34_486).
Formaldehyde => Formate. Formaldehyde + NAD+ + H2O <=> Formate + NADH + H+ (R00604, EC 1.2.1.46). Catalysed by glutathione-independent formaldehyde dehydrogenase: fdhA (AK34_3459).
Formaldehyde => Formate. S-(Hydroxymethyl)glutathione + NAD+ <=> S-Formylglutathione + NADH + H+ (R06983, EC 1.1.1.284). Catalysed by S-(hydroxymethyl)glutathione dehydrogenase / alcohol dehydrogenase: AK34_485.
Links beta-D-Glucose and D-Glucono-1,5-lactone. beta-D-Glucose + NAD+ <=> D-Glucono-1,5-lactone + NADH + H+ (R01520, EC 1.1.1.47). Catalysed by glucose 1-dehydrogenase: AK34_698.
Links beta-D-Glucose and D-Glucono-1,5-lactone. beta-D-Glucose + NADP+ <=> D-Glucono-1,5-lactone + NADPH + H+ (R01521, EC 1.1.1.47). Catalysed by glucose 1-dehydrogenase: AK34_698.

[Modules complete in this genome]
Serine biosynthesis, glycerate-3P => serine (M00020)
Citrate cycle, first carbon oxidation, oxaloacetate => 2-oxoglutarate (M00010)
Citrate cycle, second carbon oxidation, 2-oxoglutarate => oxaloacetate (M00011)
Glyoxylate cycle (M00012)
Glycolysis, core module involving three-carbon compounds (M00002)
Pentose phosphate pathway (Pentose phosphate cycle) (M00004)
PRPP biosynthesis, ribose-5P => PRPP (M00005)
Pentose phosphate pathway, oxidative phase, glucose-6P => ribulose-5P (M00006)
Glycolysis (Embden-Meyerhof pathway), glucose => pyruvate (M00001)
Pentose phosphate pathway, non-oxidative phase, fructose-6P => ribose-5P (M00007)
Entner-Doudoroff pathway, glucose-6P => glyceraldehyde-3P + pyruvate (M00008)
Citrate cycle (TCA cycle, Krebs cycle) (M00009)
Glycine cleavage system (M00621)
Phosphate acetyltransferase-acetate kinase pathway, acetyl-CoA => acetate (M00579)
CAM (Crassulacean acid metabolism), dark (M00168)
Pyruvate oxidation, pyruvate => acetyl-CoA (M00307)
Methylcitrate cycle (M00982)
